Path2Models BMID000000140715: Nitrotoluene degradation
Organism: Mobiluncus curtisii (strain ATCC 43063 / DSM 2711 / V125)
1 reaction and 5 genes.
The model assigns no subsystems; reactions are grouped by the KEGG pathway of their KEGG reaction, so a group may be only a fragment of its pathway. Arrows are two-way because the pipeline did not curate directions.

- 2,4-Diamino-6-nitrotoluene ⇌ 2,4-Diamino-6-hydroxylaminotoluene in the intracellular. R08034 (EC 1.12.7.2, 1.12.99.6, 1.2.7.1, 1.2.7.4, 1.2.99.2, 2.1.1.245), encoded by HMPREF0573_RS03545 [HMPREF0573_10718] or HMPREF0573_RS03550 [HMPREF0573_10719] or HMPREF0573_RS03555 [HMPREF0573_10720] or HMPREF0573_RS03855 [HMPREF0573_10781] or HMPREF0573_RS03860 [HMPREF0573_10782]. KEGG R08034.